D-Amino acid metabolism - Campylobacter concisus ATCC 33237
KEGG pathway ccoc00470
Organism: Campylobacter concisus ATCC 33237 (Prokaryotes > Bacteria > Campylobacterota > Campylobacter)
Projected from a reference pathway through KEGG orthologs, so not all of it need apply to this organism.
Class: Metabolism > Metabolism of other amino acids

Reactions
  D-Ornithine <=> 5-Amino-2-oxopentanoic acid. D-Ornithine + 2-Oxo acid <=> 5-Amino-2-oxopentanoic acid + D-Amino acid (R02459, EC 2.6.1.21). Catalysed by D-alanine transaminase: CCON33237_0773.
  D-Arginine <=> 5-Guanidino-2-oxopentanoate. D-Arginine + 2-Oxo acid <=> 5-Guanidino-2-oxopentanoate + D-Amino acid (R02924, EC 2.6.1.21). Catalysed by D-alanine transaminase: CCON33237_0773.
  L-Alanine <=> D-Alanine (R00401, EC 5.1.1.1). Catalysed by alanine racemase: alr (CCON33237_0654).
  D-Alanine <=> Pyruvate. D-Alanine + 2-Oxoglutarate <=> Pyruvate + D-Glutamate (R01148, EC 2.6.1.21). Catalysed by D-alanine transaminase: CCON33237_0773.
  D-Alanine => D-Alanyl-D-alanine. ATP + 2 D-Alanine <=> ADP + Orthophosphate + D-Alanyl-D-alanine (R01150, EC 6.3.2.4). Catalysed by D-alanine-D-alanine ligase: ddlA (CCON33237_1058).
  D-Alanine <=> Pyruvate. D-Amino acid + Pyruvate <=> 2-Oxo acid + D-Alanine (R01344, EC 2.6.1.21). Catalysed by D-alanine transaminase: CCON33237_0773.
  D-Glutamine => D-Glutamate. D-Glutamine + H2O <=> D-Glutamate + Ammonia (R01579, EC 3.5.1.2). Catalysed by phosphoribosylformylglycinamidine synthase subunit PurQ / glutaminase: purQ (CCON33237_0976).
  D-Glutamate => UDP-N-acetylmuramoyl-L-alanyl-D-glutamate. ATP + UDP-N-acetylmuramoyl-L-alanine + D-Glutamate <=> ADP + Orthophosphate + UDP-N-acetylmuramoyl-L-alanyl-D-glutamate (R02783, EC 6.3.2.9). Catalysed by UDP-N-acetylmuramoylalanine--D-glutamate ligase: murD (CCON33237_1498).
  L-Glutamate <=> D-Glutamate (R00260, EC 5.1.1.3). Catalysed by glutamate racemase: murI (CCON33237_0955).
  D-Phenylalanine => Phenylpyruvate. D-Phenylalanine + H2O + Quinone <=> Phenylpyruvate + Ammonia + Hydroquinone (R01374, EC 1.4.5.1). Catalysed by D-amino-acid dehydrogenase: CCON33237_0244.
  D-Phenylalanine <=> Phenylpyruvate. D-Phenylalanine + 2-Oxoglutarate <=> Phenylpyruvate + D-Glutamate (R01582, EC 2.6.1.21). Catalysed by D-alanine transaminase: CCON33237_0773.
  LL-2,6-Diaminoheptanedioate <=> meso-2,6-Diaminoheptanedioate (R02735, EC 5.1.1.7). Catalysed by diaminopimelate epimerase: dapF (CCON33237_0110).
  meso-2,6-Diaminoheptanedioate => L-Lysine. meso-2,6-Diaminoheptanedioate <=> L-Lysine + CO2 (R00451, EC 4.1.1.20). Catalysed by diaminopimelate decarboxylase: lysA (CCON33237_1438).
  D-Lysine => 6-Amino-2-oxohexanoate. D-Lysine + 2-Oxo acid <=> 6-Amino-2-oxohexanoate + D-Amino acid (R02851, EC 2.6.1.21). Catalysed by D-alanine transaminase: CCON33237_0773.
